One subsystem of AGORA2 Streptococcus pneumoniae GA14688, a genome-scale metabolic model of Streptococcus pneumoniae GA14688, version 2.01: 123 reactions and 15 genes.

- 14-methyl-hexa-decanoyl-ACP + CoA <-> acyl carrier protein + fa12coa,Anteiso-C17:0 CoA Anteisoheptadecanoyl-CoA in the cytosol. 14-methyl-hexa-decanoyl-ACP[acyl-carrier-protein] transferase (EC 2.3.1.180), encoded by CN70_RS05340.
- 2-methylbutanoyl-CoA(4-) + acyl carrier protein <-> 2-methylbutanoyl-ACP,2-methylbutyryl-ACP + CoA in the cytosol. 2-methylbutanoyl-CoA[acyl-carrier-protein] transferase (EC 2.3.1.180), encoded by CN70_RS05340.
- 12-methyl-tetra-decanoyl-ACP + CoA <-> acyl carrier protein + fa4coa,Anteiso-C15:0 CoA Anteisopentadecanoyl-CoA in the cytosol. 12-methyl-tetra-decanoyl-ACP[acyl-carrier-protein] transferase (EC 2.3.1.180), encoded by CN70_RS05340.
- acyl carrier protein + isobutyryl-CoA(4-) <-> 2-methylpropionyl-ACP,isobutyryl-ACP + CoA in the cytosol. 2-methylpropionyl-CoA[acyl-carrier-protein] transferase (EC 2.3.1.180), encoded by CN70_RS05340.
- 14-methyl-pentadecanoyl-ACP + CoA <-> acyl carrier protein + fa6coa,Iso-C16:0 CoA Isohexadecanoyl-CoA in the cytosol. 14-methyl-pentadecanoyl-ACP[acyl-carrier-protein] transferase (EC 2.3.1.180), encoded by CN70_RS05340.
- 15-methyl-hexa-decanoyl-ACP + CoA <-> acyl carrier protein + fa11coa, Iso-C17:0 CoA Isoheptadecanoyl-CoA in the cytosol. 15-methyl-hexa-decanoyl-ACP[acyl-carrier-protein] transferase (EC 2.3.1.180), encoded by CN70_RS05340.
- 13-methyl-tetra-decanoyl-ACP + CoA <-> acyl carrier protein + fa3coa,Iso-C15:0 CoA Isopentadecanoyl-CoA in the cytosol. 13-methyl-tetra-decanoyl-ACP[acyl-carrier-protein] transferase (EC 2.3.1.180), encoded by CN70_RS05340.
- 12-methyl-tridecanoyl-ACP + CoA <-> acyl carrier protein + fa1coa,Iso-C14:0 CoA Isotetradecanoyl-CoA in the cytosol. 12-methyl-tridecanoyl-ACP[acyl-carrier-protein] transferase (EC 2.3.1.180), encoded by CN70_RS05340.
- acyl carrier protein + Isovaleryl-CoA <-> 3-methylbutanoyl-ACP,isovaleryl-ACP + CoA in the cytosol. 3-methylbutanoyl-CoA[acyl-carrier-protein] transferase (EC 2.3.1.180), encoded by CN70_RS05340.
- CoA + Palmitoyl-ACP (n-C16:0ACP) <-> acyl carrier protein + Palmitoyl-CoA (n-C16:0CoA) in the cytosol. hexadecanoyl-ACP[acyl-carrier-protein] transferase (EC 2.3.1.180), encoded by CN70_RS05340.
- CoA + Octadecanoyl-ACP (n-C18:0ACP) <-> acyl carrier protein + Stearoyl-CoA (n-C18:0CoA) in the cytosol. stearyl-ACP[acyl-carrier-protein] transferase (EC 2.3.1.180), encoded by CN70_RS05340.
- CoA + Myristoyl-ACP (n-C14:0ACP) <-> acyl carrier protein + Tetradecanoyl-CoA (n-C14:0CoA) in the cytosol. tetradecanoyl-ACP[acyl-carrier-protein] transferase (EC 2.3.1.180), encoded by CN70_RS05340.
- 1-tetradecanoyl-sn-glycerol 3-phosphate + Tetradecanoyl-CoA (n-C14:0CoA) -> CoA + 1,2-ditetradecanoyl-sn-glycerol 3-phosphate in the cytosol. myristoyl-1-acylglycerol-3-phosphate O-acyltransferase (EC 2.3.1.51), encoded by CN70_RS10665.
- CTP + H+ + 1,2-ditetradecanoyl-sn-glycerol 3-phosphate -> CDP-1,2-ditetradecanoylglycerol + Diphosphate in the cytosol. CDP-diacylglycerol synthetase (n-C14:0) (EC 2.7.7.41), encoded by CN70_RS04590.
- CDP-1,2-ditetradecanoylglycerol + Glycerol 3-phosphate -> CMP + H+ + Phosphatidylglycerophosphate (ditetradecanoyl, n-C14:0) in the cytosol. Phosphatidylglycerol synthase (n-C14:0) (EC 2.7.8.5), encoded by CN70_RS14055.
- H2O + Phosphatidylglycerophosphate (ditetradecanoyl, n-C14:0) -> Phosphatidylglycerol (ditetradecanoyl, n-C14:0) + phosphate in the cytosol. phosphatidylglycerol phosphate phosphatase (n-C14:0) (EC 3.1.3.27), encoded by CN70_RS12155.
- 2 Phosphatidylglycerol (ditetradecanoyl, n-C14:0) <-> cardiolipin (tetratetradecanoyl, n-C14:0) + Glycerol in the cytosol. myristoyl-cardiolipin synthase (EC 2.7.8.-), encoded by CN70_RS04285.
- 2 Phosphatidylglycerol (dihexadecanoyl, n-C16:0) <-> cardiolipin (tetrahexadecanoyl, n-C16:0) + Glycerol in the cytosol. palmitoyl-cardiolipin synthase (EC 2.7.8.-), encoded by CN70_RS04285.
- 2 Phosphatidylglycerol (dioctadecanoyl, n-C18:0) <-> cardiolipin (tetraoctadecanoyl, n-C18:0) + Glycerol in the cytosol. stearoyl-cardiolipin synthase (EC 2.7.8.-), encoded by CN70_RS04285.
- 2 Phosphatidylglycerol (12-methyl-tetradecanoyl, anteiso-C15) <-> cardiolipin (12-methyl-tetradecanoyl, anteiso-C15) + Glycerol in the cytosol. anteisopentadecanoyl-cardiolipin synthase (EC 2.7.8.-), encoded by CN70_RS04285.
- 2 Phosphatidylglycerol (14-methyl-hexadecanoyl, anteiso-C17) <-> cardiolipin (14-methyl-hexadecanoyl, anteiso-C17) + Glycerol in the cytosol. anteisoheptadecanoyl-cardiolipin synthase (EC 2.7.8.-), encoded by CN70_RS04285.
- 2 Phosphatidylglycerol (12-methyltridecanoyl, iso-C14) <-> cardiolipin (12-methyl-tridecanoyl, iso-C14) + Glycerol in the cytosol. isotetradecanoyl-cardiolipin synthase (EC 2.7.8.-), encoded by CN70_RS04285.
- 2 Phosphatidylglycerol (13-methyltetradecanoyl, iso-C15) <-> cardiolipin (13-methyl-tetradecanoyl, iso-C15) + Glycerol in the cytosol. isopentadecanoyl-cardiolipin synthase (EC 2.7.8.-), encoded by CN70_RS04285.
- 2 Phosphatidylglycerol (14-methylpentadecanoyl, iso-C16) <-> cardiolipin (14-methyl-pentadecanoyl, iso-C16) + Glycerol in the cytosol. isohexadecanoyl-cardiolipin synthase (EC 2.7.8.-), encoded by CN70_RS04285.
- 2 Phosphatidylglycerol (15-methyl-hexadecanoyl, iso-C17) <-> cardiolipin (15-methyl-hexadecanoyl, iso-C17) + Glycerol in the cytosol. isoheptadecanoyl-cardiolipin synthase (EC 2.7.8.-), encoded by CN70_RS04285.
- Glycerol + NAD+ -> glycerone + H+ + NADH in the cytosol. Glycerol dehydrogenase (EC 1.1.1.6), encoded by CN70_RS04555.
- ATP + Glycerol -> ADP + Glycerol 3-phosphate + H+ in the cytosol. Glycerol Kinase (EC 2.7.1.30), encoded by CN70_RS13875.
- Dodecanoyl-ACP (n-C12:0ACP) + Glycerol 3-phosphate -> 1-acyl-sn-glycerol 3-phosphate(2-) + acyl carrier protein in the cytosol. glycerol-3-phosphate acyltransferase (C12:0) (EC 2.3.1.15), encoded by CN70_RS03455 and CN70_RS07305.
- 1-acyl-sn-glycerol 3-phosphate(2-) + Dodecanoyl-ACP (n-C12:0ACP) -> acyl carrier protein + 1,2-didodecanoyl-sn-glycerol 3-phosphate in the cytosol. 1-tetradecanoyl-sn-glycerol 3-phosphate O-acyltransferase (n-C12:0) (EC 2.3.1.51), encoded by CN70_RS10665.
- CTP + H+ + 1,2-didodecanoyl-sn-glycerol 3-phosphate -> CDP-1,2-didodecanoylglycerol + Diphosphate in the cytosol. CDP-diacylglycerol synthetase (n-C12:0) (EC 2.7.7.41), encoded by CN70_RS04590.
- CDP-1,2-didodecanoylglycerol + Glycerol 3-phosphate -> CMP + H+ + Phosphatidylglycerophosphate (didodecanoyl, n-C12:0) in the cytosol. Phosphatidylglycerol synthase (n-C12:0) (EC 2.7.8.5), encoded by CN70_RS14055.
- H2O + Phosphatidylglycerophosphate (didodecanoyl, n-C12:0) -> Phosphatidylglycerol (didodecanoyl, n-C12:0) + phosphate in the cytosol. phosphatidylglycerol phosphate phosphatase (n-C14:0) (EC 3.1.3.27), encoded by CN70_RS12155.
- Glycerol 3-phosphate + Myristoyl-ACP (n-C14:0ACP) -> 1-tetradecanoyl-sn-glycerol 3-phosphate + acyl carrier protein in the cytosol. glycerol-3-phosphate acyltransferase (C14:0) (EC 2.3.1.15), encoded by CN70_RS03455 and CN70_RS07305.
- 1-tetradecanoyl-sn-glycerol 3-phosphate + Myristoyl-ACP (n-C14:0ACP) -> acyl carrier protein + 1,2-ditetradecanoyl-sn-glycerol 3-phosphate in the cytosol. 1-tetradecanoyl-sn-glycerol 3-phosphate O-acyltransferase (n-C14:0) (EC 2.3.1.51), encoded by CN70_RS10665.
- Glycerol 3-phosphate + cis-tetradec-7-enoyl-[acyl-carrier protein] (n-C14:1) -> 1-tetradec-7-enoyl-sn-glycerol 3-phosphate + acyl carrier protein in the cytosol. glycerol-3-phosphate acyltransferase (C14:1) (EC 2.3.1.15), encoded by CN70_RS03455 and CN70_RS07305.
- 1-tetradec-7-enoyl-sn-glycerol 3-phosphate + cis-tetradec-7-enoyl-[acyl-carrier protein] (n-C14:1) -> acyl carrier protein + 1,2-ditetradec-7-enoyl-sn-glycerol 3-phosphate in the cytosol. 1-tetradec-7-enoyl-sn-glycerol 3-phosphate O-acyltransferase (n-C14:1) (EC 2.3.1.51), encoded by CN70_RS10665.
- CTP + H+ + 1,2-ditetradec-7-enoyl-sn-glycerol 3-phosphate -> CDP-1,2-ditetradec-7-enoylglycerol + Diphosphate in the cytosol. CDP-diacylglycerol synthetase (n-C14:1) (EC 2.7.7.41), encoded by CN70_RS04590.
- CDP-1,2-ditetradec-7-enoylglycerol + Glycerol 3-phosphate -> CMP + H+ + Phosphatidylglycerophosphate (ditetradec-7-enoyl, n-C14:1) in the cytosol. Phosphatidylglycerol synthase (n-C14:1) (EC 2.7.8.5), encoded by CN70_RS14055.
- H2O + Phosphatidylglycerophosphate (ditetradec-7-enoyl, n-C14:1) -> Phosphatidylglycerol (ditetradec-7-enoyl, n-C14:1) + phosphate in the cytosol. phosphatidylglycerol phosphate phosphatase (n-C14:1) (EC 3.1.3.27), encoded by CN70_RS12155.
- Glycerol 3-phosphate + Palmitoyl-ACP (n-C16:0ACP) -> 1-hexadecanoyl-sn-glycerol 3-phosphate + acyl carrier protein in the cytosol. glycerol-3-phosphate acyltransferase (C16:0) (EC 2.3.1.15), encoded by CN70_RS07305 and CN70_RS03455.
- 1-hexadecanoyl-sn-glycerol 3-phosphate + Palmitoyl-CoA (n-C16:0CoA) -> CoA + 1,2-dihexadecanoyl-sn-glycerol 3-phosphate in the cytosol. palmitoyl-1-acylglycerol-3-phosphate O-acyltransferase (EC 2.3.1.51), encoded by CN70_RS10665.
- CTP + H+ + 1,2-dihexadecanoyl-sn-glycerol 3-phosphate -> CDP-1,2-dihexadecanoylglycerol + Diphosphate in the cytosol. CDP-diacylglycerol synthetase (n-C16:0) (EC 2.7.7.41), encoded by CN70_RS04590.
- CDP-1,2-dihexadecanoylglycerol + Glycerol 3-phosphate -> CMP + H+ + Phosphatidylglycerophosphate (dihexadecanoyl, n-C16:0) in the cytosol. Phosphatidylglycerol synthase (n-C16:0) (EC 2.7.8.5), encoded by CN70_RS14055.
- H2O + Phosphatidylglycerophosphate (dihexadecanoyl, n-C16:0) -> Phosphatidylglycerol (dihexadecanoyl, n-C16:0) + phosphate in the cytosol. phosphatidylglycerol phosphate phosphatase (n-C16:0) (EC 3.1.3.27), encoded by CN70_RS12155.
- 1-hexadecanoyl-sn-glycerol 3-phosphate + Palmitoyl-ACP (n-C16:0ACP) -> acyl carrier protein + 1,2-dihexadecanoyl-sn-glycerol 3-phosphate in the cytosol. 1-hexadecanoyl-sn-glycerol 3-phosphate O-acyltransferase (n-C16:0) (EC 2.3.1.51), encoded by CN70_RS10665.
- Glycerol 3-phosphate + cis-hexadec-9-enoyl-[acyl-carrier protein] (n-C16:1) -> 1-hexadec-9-enoyl-sn-glycerol 3-phosphate + acyl carrier protein in the cytosol. glycerol-3-phosphate acyltransferase (C16:1) (EC 2.3.1.15), encoded by CN70_RS03455 and CN70_RS07305.
- 1-hexadec-9-enoyl-sn-glycerol 3-phosphate + cis-hexadec-9-enoyl-[acyl-carrier protein] (n-C16:1) -> acyl carrier protein + 1,2-dihexadec-9-enoyl-sn-glycerol 3-phosphate in the cytosol. 1-hexadec-7-enoyl-sn-glycerol 3-phosphate O-acyltransferase (n-C16:1) (EC 2.3.1.51), encoded by CN70_RS10665.
- CTP + H+ + 1,2-dihexadec-9-enoyl-sn-glycerol 3-phosphate -> CDP-1,2-dihexadec-9-enoylglycerol + Diphosphate in the cytosol. CDP-diacylglycerol synthetase (n-C16:1) (EC 2.7.7.41), encoded by CN70_RS04590.
- CDP-1,2-dihexadec-9-enoylglycerol + Glycerol 3-phosphate -> CMP + H+ + Phosphatidylglycerophosphate (dihexadec-9-enoyl, n-C16:1) in the cytosol. Phosphatidylglycerol synthase (n-C16:1) (EC 2.7.8.5), encoded by CN70_RS14055.
- H2O + Phosphatidylglycerophosphate (dihexadec-9-enoyl, n-C16:1) -> Phosphatidylglycerol (dihexadec-9-enoyl, n-C16:1) + phosphate in the cytosol. phosphatidylglycerol phosphate phosphatase (n-C16:1) (EC 3.1.3.27), encoded by CN70_RS12155.
- Glycerol 3-phosphate + Octadecanoyl-ACP (n-C18:0ACP) -> 1-octadecanoyl-sn-glycerol 3-phosphate + acyl carrier protein in the cytosol. glycerol-3-phosphate acyltransferase (C18:0) (EC 2.3.1.15), encoded by CN70_RS07305 and CN70_RS03455.
- 1-octadecanoyl-sn-glycerol 3-phosphate + Stearoyl-CoA (n-C18:0CoA) -> CoA + 1,2-dioctadecanoyl-sn-glycerol 3-phosphate in the cytosol. stearoyl-1-acylglycerol-3-phosphate O-acyltransferase (EC 2.3.1.51), encoded by CN70_RS10665.
- CTP + H+ + 1,2-dioctadecanoyl-sn-glycerol 3-phosphate -> CDP-1,2-dioctadecanoylglycerol + Diphosphate in the cytosol. CDP-diacylglycerol synthetase (n-C18:0) (EC 2.7.7.41), encoded by CN70_RS04590.
- CDP-1,2-dioctadecanoylglycerol + Glycerol 3-phosphate -> CMP + H+ + Phosphatidylglycerophosphate (dioctadecanoyl, n-C18:0) in the cytosol. Phosphatidylglycerol synthase (n-C18:0) (EC 2.7.8.5), encoded by CN70_RS14055.
- H2O + Phosphatidylglycerophosphate (dioctadecanoyl, n-C18:0) -> Phosphatidylglycerol (dioctadecanoyl, n-C18:0) + phosphate in the cytosol. phosphatidylglycerol phosphate phosphatase (n-C18:0) (EC 3.1.3.27), encoded by CN70_RS12155.
- CDP-1,2-dioctadecanoylglycerol + L-serine -> CMP + H+ + phosphatidylserine (dioctadecanoyl, n-C18:0) in the cytosol. Phosphatidylserine syntase (n-C18:0) (EC 2.7.8.8), no gene assigned.
- H+ + phosphatidylserine (dioctadecanoyl, n-C18:0) -> CO2 + phosphatidylethanolamine (dioctadecanoyl, n-C18:0) in the cytosol. Phosphatidylserine decarboxylase (n-C18:0) (EC 4.1.1.65), no gene assigned.
- H2O + 1,2-dioctadecanoyl-sn-glycerol 3-phosphate -> 1,2-Diacyl-sn-glycerol (dioctadecanoyl, n-C18:0) + phosphate in the cytosol. Phosphatidate phosphatase (n-C18:0) (EC 3.1.3.4), no gene assigned.
- 1,2-Diacyl-sn-glycerol (dioctadecanoyl, n-C18:0) + ATP -> ADP + H+ + 1,2-dioctadecanoyl-sn-glycerol 3-phosphate in the cytosol. diacylglycerol kinase (n-C18:0) (EC 2.7.1.107), encoded by CN70_RS07890.
- 1-octadecanoyl-sn-glycerol 3-phosphate + Octadecanoyl-ACP (n-C18:0ACP) -> acyl carrier protein + 1,2-dioctadecanoyl-sn-glycerol 3-phosphate in the cytosol. 1-octadecanoyl-sn-glycerol 3-phosphate O-acyltransferase (n-C18:0) (EC 2.3.1.51), encoded by CN70_RS10665.
- Glycerol 3-phosphate + cis-octadec-11-enoyl-[acyl-carrier protein] (n-C18:1) -> 1-octadec-11-enoyl-sn-glycerol 3-phosphate + acyl carrier protein in the cytosol. glycerol-3-phosphate acyltransferase (C18:1) (EC 2.3.1.15), encoded by CN70_RS07305 and CN70_RS03455.
- 1-octadec-11-enoyl-sn-glycerol 3-phosphate + cis-octadec-11-enoyl-[acyl-carrier protein] (n-C18:1) -> acyl carrier protein + 1,2-dioctadec-11-enoyl-sn-glycerol 3-phosphate in the cytosol. 1-octadec-7-enoyl-sn-glycerol 3-phosphate O-acyltransferase (n-C18:1) (EC 2.3.1.51), encoded by CN70_RS10665.
- CTP + H+ + 1,2-dioctadec-11-enoyl-sn-glycerol 3-phosphate -> CDP-1,2-dioctadec-11-enoylglycerol + Diphosphate in the cytosol. CDP-diacylglycerol synthetase (n-C18:1) (EC 2.7.7.41), encoded by CN70_RS04590.
- CDP-1,2-dioctadec-11-enoylglycerol + Glycerol 3-phosphate -> CMP + H+ + Phosphatidylglycerophosphate (dioctadec-11-enoyl, n-C18:1) in the cytosol. Phosphatidylglycerol synthase (n-C18:1) (EC 2.7.8.5), encoded by CN70_RS14055.
- H2O + Phosphatidylglycerophosphate (dioctadec-11-enoyl, n-C18:1) -> Phosphatidylglycerol (dioctadec-11-enoyl, n-C18:1) + phosphate in the cytosol. phosphatidylglycerol phosphate phosphatase (n-C18:1) (EC 3.1.3.27), encoded by CN70_RS12155.
- fa4coa,Anteiso-C15:0 CoA Anteisopentadecanoyl-CoA + Glycerol 3-phosphate + H+ -> 1-anteisopentadecanoyl-sn-glycerol 3-phosphate (12-methyl-tetradecanoyl, anteiso-C15) + CoA in the cytosol. anteisopentadecanoyl-glycerol-3-phosphate O-acyltransferase (EC 2.3.1.15), encoded by CN70_RS07305 and CN70_RS03455.
- 1-anteisopentadecanoyl-sn-glycerol 3-phosphate (12-methyl-tetradecanoyl, anteiso-C15) + fa4coa,Anteiso-C15:0 CoA Anteisopentadecanoyl-CoA -> CoA + H+ + 1,2-dianteisopentadecanoyl-sn-glycerol 3-phosphate (12-methyl-tetradecanoyl, anteiso-C15) in the cytosol. anteisopentadecanoyl-1-acylglycerol-3-phosphate O-acyltransferase (EC 2.3.1.51), encoded by CN70_RS10665.
- CTP + H+ + 1,2-dianteisopentadecanoyl-sn-glycerol 3-phosphate (12-methyl-tetradecanoyl, anteiso-C15) -> CDP-1,2-dianteisopentadecanoylglycerol (12-methyl-tetradecanoyl, anteiso-C15) + Diphosphate in the cytosol. anteisopentadecanoyl-phosphatidate cytidylyltransferase (EC 2.7.7.41), encoded by CN70_RS04590.
- CDP-1,2-dianteisopentadecanoylglycerol (12-methyl-tetradecanoyl, anteiso-C15) + Glycerol 3-phosphate -> CMP + H+ + Phosphatidylglycerophosphate (12-methyl-tetradecanoyl, anteiso-C15) in the cytosol. anteisopentadecanoyl-CDPdiacylglycerolsn-glycerol-3-phosphate 3-phosphatidyltransferase (EC 2.7.8.5), encoded by CN70_RS14055.
- H2O + Phosphatidylglycerophosphate (12-methyl-tetradecanoyl, anteiso-C15) -> Phosphatidylglycerol (12-methyl-tetradecanoyl, anteiso-C15) + phosphate in the cytosol. anteisopentadecanoyl-Phosphatidylglycerophosphate phosphohydrolase (EC 3.1.3.27), encoded by CN70_RS12155.
- fa12coa,Anteiso-C17:0 CoA Anteisoheptadecanoyl-CoA + Glycerol 3-phosphate -> 1-anteisoheptadecanoyl-sn-glycerol 3-phosphate (14-methyl-hexadecanoyl, anteiso-C17) + CoA in the cytosol. anteisoheptadecanoyl-glycerol-3-phosphate O-acyltransferase (EC 2.3.1.15), encoded by CN70_RS03455 and CN70_RS07305.
- 1-anteisoheptadecanoyl-sn-glycerol 3-phosphate (14-methyl-hexadecanoyl, anteiso-C17) + fa12coa,Anteiso-C17:0 CoA Anteisoheptadecanoyl-CoA -> CoA + 1,2-dianteisoheptadecanoyl-sn-glycerol 3-phosphate (14-methyl-hexadecanoyl, anteiso-C17) in the cytosol. anteisoheptadecanoyl-1-acylglycerol-3-phosphate O-acyltransferase (EC 2.3.1.51), encoded by CN70_RS10665.
- CTP + H+ + 1,2-dianteisoheptadecanoyl-sn-glycerol 3-phosphate (14-methyl-hexadecanoyl, anteiso-C17) -> CDP-1,2-dianteisoheptadecanoylglycerol (14-methyl-hexadecanoyl, anteiso-C17) + Diphosphate in the cytosol. anteisoheptadecanoyl-phosphatidate cytidylyltransferase (EC 2.7.7.41), encoded by CN70_RS04590.
- CDP-1,2-dianteisoheptadecanoylglycerol (14-methyl-hexadecanoyl, anteiso-C17) + Glycerol 3-phosphate -> CMP + H+ + Phosphatidylglycerophosphate (14-methyl-hexadecanoyl, anteiso-C17) in the cytosol. anteisoheptadecanoyl-CDPdiacylglycerolsn-glycerol-3-phosphate 3-phosphatidyltransferase (EC 2.7.8.5), encoded by CN70_RS14055.
- H2O + Phosphatidylglycerophosphate (14-methyl-hexadecanoyl, anteiso-C17) -> Phosphatidylglycerol (14-methyl-hexadecanoyl, anteiso-C17) + phosphate in the cytosol. anteisoheptadecanoyl-Phosphatidylglycerophosphate phosphohydrolase (EC 3.1.3.27), encoded by CN70_RS12155.
- CDP-1,2-dianteisoheptadecanoylglycerol (14-methyl-hexadecanoyl, anteiso-C17) + L-serine -> CMP + H+ + Phosphatidylserine (14-methyl-hexadecanoyl, anteiso-C17) in the cytosol. anteisoheptadecanoyl-CDPdiacylglycerol-serine O-phosphatidyltransferase (EC 2.7.8.8), no gene assigned.
- H+ + Phosphatidylserine (14-methyl-hexadecanoyl, anteiso-C17) -> CO2 + Phosphatidylethanolamine (14-methyl-hexadecanoyl, anteiso-C17) in the cytosol. anteisoheptadecanoyl-phosphatidylserine decarboxylase (EC 4.1.1.65), no gene assigned.
- H2O + 1,2-dianteisoheptadecanoyl-sn-glycerol 3-phosphate (14-methyl-hexadecanoyl, anteiso-C17) -> 1,2-Dianteisoheptadecanoyl-sn-glycerol + phosphate in the cytosol. anteisoheptadecanoyl-phosphatidic acid phosphatase (EC 3.1.3.4), no gene assigned.
- 1,2-Dianteisoheptadecanoyl-sn-glycerol + UDPglucose <-> H+ + Monoglucosyl-1,2 dianteisoheptadecanoylglycerol + UDP in the cytosol. anteisoheptadecanoyl-UDP-glucosyltransferase (monoglucosyl), no gene assigned.
- Monoglucosyl-1,2 dianteisoheptadecanoylglycerol + UDPglucose <-> Diglucosyl-1,2 dianteisoheptadecanoylglycerol + H+ + UDP in the cytosol. anteisoheptadecanoyl-UDP-glucosyltransferase (diglucosyl), no gene assigned.
- 1,2-Dianteisoheptadecanoyl-sn-glycerol + ATP -> ADP + H+ + 1,2-dianteisoheptadecanoyl-sn-glycerol 3-phosphate (14-methyl-hexadecanoyl, anteiso-C17) in the cytosol. anteisoheptadecanoyl-Diacylglycerol kinase (EC 2.7.1.107), encoded by CN70_RS07890.
- Glycerol 3-phosphate + H+ + fa1coa,Iso-C14:0 CoA Isotetradecanoyl-CoA -> 1-isotetradecanoyl-sn-glycerol 3-phosphate (12-methyl-tridecanoyl, iso-C14) + CoA in the cytosol. isotetradecanoyl-glycerol-3-phosphate O-acyltransferase (EC 2.3.1.15), encoded by CN70_RS03455 and CN70_RS07305.
- 1-isotetradecanoyl-sn-glycerol 3-phosphate (12-methyl-tridecanoyl, iso-C14) + fa1coa,Iso-C14:0 CoA Isotetradecanoyl-CoA -> CoA + H+ + 1,2-diisotetradecanoyl-sn-glycerol 3-phosphate (12-methyl-tridecanoyl, iso-C14) in the cytosol. isotetradecanoyl-1-acylglycerol-3-phosphate O-acyltransferase (EC 2.3.1.51), encoded by CN70_RS10665.
- CTP + H+ + 1,2-diisotetradecanoyl-sn-glycerol 3-phosphate (12-methyl-tridecanoyl, iso-C14) -> CDP-1,2-diisotetradecanoylglycerol (12-methyl-tridecanoyl, iso-C14) + Diphosphate in the cytosol. isotetradecanoyl-phosphatidate cytidylyltransferase (EC 2.7.7.41), encoded by CN70_RS04590.
- CDP-1,2-diisotetradecanoylglycerol (12-methyl-tridecanoyl, iso-C14) + Glycerol 3-phosphate -> CMP + H+ + Phosphatidylglycerophosphate (12-methyltridecanoyl, iso-C14) in the cytosol. isotetradecanoyl-CDPdiacylglycerolsn-glycerol-3-phosphate 3-phosphatidyltransferase (EC 2.7.8.5), encoded by CN70_RS14055.
- H2O + Phosphatidylglycerophosphate (12-methyltridecanoyl, iso-C14) -> Phosphatidylglycerol (12-methyltridecanoyl, iso-C14) + phosphate in the cytosol. isotetradecanoyl-Phosphatidylglycerophosphate phosphohydrolase (EC 3.1.3.27), encoded by CN70_RS12155.
- Glycerol 3-phosphate + H+ + fa3coa,Iso-C15:0 CoA Isopentadecanoyl-CoA -> 1-isopentadecanoyl-sn-glycerol 3-phosphate (13-methyl-tetradecanoyl, iso-C15) + CoA in the cytosol. isopentadecanoyl-glycerol-3-phosphate O-acyltransferase (EC 2.3.1.15), encoded by CN70_RS07305 and CN70_RS03455.
- 1-isopentadecanoyl-sn-glycerol 3-phosphate (13-methyl-tetradecanoyl, iso-C15) + fa3coa,Iso-C15:0 CoA Isopentadecanoyl-CoA -> CoA + H+ + 1,2-diisopentadecanoyl-sn-glycerol 3-phosphate (13-methyl-tetradecanoyl, iso-C15) in the cytosol. isopentadecanoyl-1-acylglycerol-3-phosphate O-acyltransferase (EC 2.3.1.51), encoded by CN70_RS10665.
- CTP + H+ + 1,2-diisopentadecanoyl-sn-glycerol 3-phosphate (13-methyl-tetradecanoyl, iso-C15) -> CDP-1,2-diisopentadecanoylglycerol (13-methyl-tetradecanoyl, iso-C15) + Diphosphate in the cytosol. isopentadecanoyl-phosphatidate cytidylyltransferase (EC 2.7.7.41), encoded by CN70_RS04590.
- CDP-1,2-diisopentadecanoylglycerol (13-methyl-tetradecanoyl, iso-C15) + Glycerol 3-phosphate -> CMP + H+ + Phosphatidylglycerophosphate (13-methyltetradecanoyl, iso-C15) in the cytosol. isopentadecanoyl-CDPdiacylglycerolsn-glycerol-3-phosphate 3-phosphatidyltransferase (EC 2.7.8.5), encoded by CN70_RS14055.
- H2O + Phosphatidylglycerophosphate (13-methyltetradecanoyl, iso-C15) -> Phosphatidylglycerol (13-methyltetradecanoyl, iso-C15) + phosphate in the cytosol. isopentadecanoyl-Phosphatidylglycerophosphate phosphohydrolase (EC 3.1.3.27), encoded by CN70_RS12155.
- Glycerol 3-phosphate + H+ + fa6coa,Iso-C16:0 CoA Isohexadecanoyl-CoA -> 1-isohexadecanoyl-sn-glycerol 3-phosphate (14-methyl-pentadecanoyl, iso-C16) + CoA in the cytosol. isohexadecanoyl-glycerol-3-phosphate O-acyltransferase (EC 2.3.1.15), encoded by CN70_RS07305 and CN70_RS03455.
- 1-isohexadecanoyl-sn-glycerol 3-phosphate (14-methyl-pentadecanoyl, iso-C16) + fa6coa,Iso-C16:0 CoA Isohexadecanoyl-CoA -> CoA + H+ + 1,2-diisohexadecanoyl-sn-glycerol 3-phosphate (14-methyl-pentadecanoyl, iso-C16) in the cytosol. isohexadecanoyl-1-acylglycerol-3-phosphate O-acyltransferase (EC 2.3.1.51), encoded by CN70_RS10665.
- CTP + H+ + 1,2-diisohexadecanoyl-sn-glycerol 3-phosphate (14-methyl-pentadecanoyl, iso-C16) -> CDP-1,2-diisohexadecanoylglycerol (14-methyl-pentadecanoyl, iso-C16) + Diphosphate in the cytosol. isohexadecanoyl-phosphatidate cytidylyltransferase (EC 2.7.7.41), encoded by CN70_RS04590.
- CDP-1,2-diisohexadecanoylglycerol (14-methyl-pentadecanoyl, iso-C16) + Glycerol 3-phosphate -> CMP + H+ + Phosphatidylglycerophosphate (14-methylpentadecanoyl, iso-C16) in the cytosol. isohexadecanoyl-CDPdiacylglycerolsn-glycerol-3-phosphate 3-phosphatidyltransferase (EC 2.7.8.5), encoded by CN70_RS14055.
- H2O + Phosphatidylglycerophosphate (14-methylpentadecanoyl, iso-C16) -> Phosphatidylglycerol (14-methylpentadecanoyl, iso-C16) + phosphate in the cytosol. isohexadecanoyl-Phosphatidylglycerophosphate phosphohydrolase (EC 3.1.3.27), encoded by CN70_RS12155.
- Glycerol 3-phosphate + fa11coa, Iso-C17:0 CoA Isoheptadecanoyl-CoA -> 1-isoheptadecanoyl-sn-glycerol 3-phosphate (15-methyl-hexadecanoyl, iso-C17) + CoA in the cytosol. isoheptadecanoyl-glycerol-3-phosphate O-acyltransferase (EC 2.3.1.15), encoded by CN70_RS07305 and CN70_RS03455.
- 1-isoheptadecanoyl-sn-glycerol 3-phosphate (15-methyl-hexadecanoyl, iso-C17) + fa11coa, Iso-C17:0 CoA Isoheptadecanoyl-CoA -> CoA + 1,2-diisoheptadecanoyl-sn-glycerol 3-phosphate (15-methyl-hexadecanoyl, iso-C17) in the cytosol. isoheptadecanoyl-1-acylglycerol-3-phosphate O-acyltransferase (EC 2.3.1.51), encoded by CN70_RS10665.
- CTP + H+ + 1,2-diisoheptadecanoyl-sn-glycerol 3-phosphate (15-methyl-hexadecanoyl, iso-C17) -> CDP-1,2-diisoheptadecanoylglycerol (15-methyl-hexadecanoyl, iso-C17) + Diphosphate in the cytosol. isoheptadecanoyl-phosphatidate cytidylyltransferase (EC 2.7.7.41), encoded by CN70_RS04590.
- CDP-1,2-diisoheptadecanoylglycerol (15-methyl-hexadecanoyl, iso-C17) + Glycerol 3-phosphate -> CMP + H+ + Phosphatidylglycerophosphate (15-methyl-hexadecanoyl, iso-C17) in the cytosol. isoheptadecanoyl-CDPdiacylglycerolsn-glycerol-3-phosphate 3-phosphatidyltransferase (EC 2.7.8.5), encoded by CN70_RS14055.
- H2O + Phosphatidylglycerophosphate (15-methyl-hexadecanoyl, iso-C17) -> Phosphatidylglycerol (15-methyl-hexadecanoyl, iso-C17) + phosphate in the cytosol. isoheptadecanoyl-Phosphatidylglycerophosphate phosphohydrolase (EC 3.1.3.27), encoded by CN70_RS12155.
- CDP-1,2-diisoheptadecanoylglycerol (15-methyl-hexadecanoyl, iso-C17) + L-serine -> CMP + H+ + Phosphatidylserine (15-methyl-hexadecanoyl, iso-C17) in the cytosol. isoheptadecanoyl-CDPdiacylglycerol-serine O-phosphatidyltransferase (EC 2.7.8.8), no gene assigned.
- H+ + Phosphatidylserine (15-methyl-hexadecanoyl, iso-C17) -> CO2 + Phosphatidylethanolamine (15-methyl-hexadecanoyl, iso-C17) in the cytosol. isoheptadecanoyl-phosphatidylserine decarboxylase (EC 4.1.1.65), no gene assigned.
- H2O + 1,2-diisoheptadecanoyl-sn-glycerol 3-phosphate (15-methyl-hexadecanoyl, iso-C17) -> 1,2-Diisoheptadecanoyl-sn-glycerol + phosphate in the cytosol. isoheptadecanoyl-phosphatidic acid phosphatase (EC 3.1.3.4), no gene assigned.
- 1,2-Diisoheptadecanoyl-sn-glycerol + ATP -> ADP + H+ + 1,2-diisoheptadecanoyl-sn-glycerol 3-phosphate (15-methyl-hexadecanoyl, iso-C17) in the cytosol. isoheptadecanoyl-Diacylglycerol kinase (EC 2.7.1.107), encoded by CN70_RS07890.
- CTP + Glycerol 3-phosphate + H+ -> CDPglycerol + Diphosphate in the cytosol. glycerol-3-phosphate cytidylyltransferase (EC 2.7.7.39), no gene assigned.
- Glycerol 3-phosphate + NAD+ <-> Dihydroxyacetone phosphate + H+ + NADH in the cytosol. Glycerol-3-Phosphate Dehydrogenase (NAD) (EC 1.1.1.94), encoded by CN70_RS13415.
- Glycerol 3-phosphate + NADP+ -> Dihydroxyacetone phosphate + H+ + NADPH in the cytosol. glycerol-3-phosphate dehydrogenase (NADP) (EC 1.1.1.94), encoded by CN70_RS13415.
- Glycerol 3-phosphate + O2 -> Dihydroxyacetone phosphate + Hydrogen peroxide in the cytosol. glycerol 3 phosphate oxidase (EC 1.1.3.21), encoded by CN70_RS13870.
- Acetyl-CoA + H2O + 2,3,4,5-Tetrahydrodipicolinate <-> N Acetyl L 2 amino 6 oxopimelate + CoA in the cytosol. apolipoprotein N acyl transferase (EC 2.3.1.-), encoded by 760777.3.19.peg.
- 1,2-Diacyl-sn-glycerol (didodecanoyl, n-C12:0) + ATP -> ADP + H+ + 1,2-didodecanoyl-sn-glycerol 3-phosphate in the cytosol. diacylglycerol kinase (n-C12:0) (EC 2.7.1.107), encoded by CN70_RS07890.
- 1,2-Diacyl-sn-glycerol (ditetradecanoyl, n-C14:0) + ATP -> ADP + H+ + 1,2-ditetradecanoyl-sn-glycerol 3-phosphate in the cytosol. diacylglycerol kinase (n-C14:0) (EC 2.7.1.107), encoded by CN70_RS07890.
- 1,2-Diacyl-sn-glycerol (ditetradec-7-enoyl, n-C14:1) + ATP -> ADP + H+ + 1,2-ditetradec-7-enoyl-sn-glycerol 3-phosphate in the cytosol. diacylglycerol kinase (n-C14:1) (EC 2.7.1.107), encoded by CN70_RS07890.
- 1,2-Diacyl-sn-glycerol (dihexadecanoyl, n-C16:0) + ATP -> ADP + H+ + 1,2-dihexadecanoyl-sn-glycerol 3-phosphate in the cytosol. diacylglycerol kinase (n-C16:0) (EC 2.7.1.107), encoded by CN70_RS07890.
- 1,2-Diacyl-sn-glycerol (dihexadec-9-enoyl, n-C16:1) + ATP -> ADP + H+ + 1,2-dihexadec-9-enoyl-sn-glycerol 3-phosphate in the cytosol. diacylglycerol kinase (n-C16:1) (EC 2.7.1.107), encoded by CN70_RS07890.
- 1,2-Diacyl-sn-glycerol (dioctadec-11-enoyl, n-C18:1) + ATP -> ADP + H+ + 1,2-dioctadec-11-enoyl-sn-glycerol 3-phosphate in the cytosol. diacylglycerol kinase (n-C18:1) (EC 2.7.1.107), encoded by CN70_RS07890.
- sn-Glycero-3-phosphocholine + H2O -> Choline + Glycerol 3-phosphate + H+ in the cytosol. Glycerophosphodiester Phosphodiesterase (Glycerophosphocholine) (EC 3.1.4.2, 3.1.4.46), encoded by CN70_RS08015.
- sn-Glycero-3-phosphoethanolamine + H2O -> Ethanolamine + Glycerol 3-phosphate + H+ in the cytosol. Glycerophosphodiester phosphodiesterase (Glycerophosphoethanolamine) (EC 3.1.4.46), encoded by CN70_RS08015.
- Glycerophosphoglycerol + H2O -> Glycerol 3-phosphate + Glycerol + H+ in the cytosol. Glycerophosphodiester phosphodiesterase (Glycerophosphoglycerol) (EC 3.1.4.46), encoded by CN70_RS08015.
- 1,2-Dianteisopentadecanoyl-sn-glycerol + ATP -> ADP + H+ + 1,2-dianteisopentadecanoyl-sn-glycerol 3-phosphate (12-methyl-tetradecanoyl, anteiso-C15) in the cytosol. anteisopentadecanoyl-Diacylglycerol kinase (EC 2.7.1.107), encoded by CN70_RS07890.
- 1,2-Diisohexadecanoyl-sn-glycerol + ATP -> ADP + H+ + 1,2-diisohexadecanoyl-sn-glycerol 3-phosphate (14-methyl-pentadecanoyl, iso-C16) in the cytosol. isohexadecanoyl-Diacylglycerol kinase (EC 2.7.1.107), encoded by CN70_RS07890.
- 1,2-Diisopentadecanoyl-sn-glycerol + ATP -> ADP + H+ + 1,2-diisopentadecanoyl-sn-glycerol 3-phosphate (13-methyl-tetradecanoyl, iso-C15) in the cytosol. isopentadecanoyl-Diacylglycerol kinase (EC 2.7.1.107), encoded by CN70_RS07890.
- 1,2-Diisotetradecanoyl-sn-glycerol + ATP -> ADP + H+ + 1,2-diisotetradecanoyl-sn-glycerol 3-phosphate (12-methyl-tridecanoyl, iso-C14) in the cytosol. isotetradecanoyl-Diacylglycerol kinase (EC 2.7.1.107), encoded by CN70_RS07890.

Subsystem: Glycerophospholipid metabolism